Valine Degradation (SMP0658839)

Organism: Pseudomonas aeruginosa
Category: Metabolite Pathway / Metabolic
Propagated by homology from SMP0271213

Summary:
Valine degradation is a crucial metabolic pathway involved in breaking down the essential amino acid valine into molecules that can enter the tricarboxylic acid (TCA) cycle, thereby contributing to energy production and various biosynthetic processes. This pathway involves several enzymatic reactions that sequentially convert valine into succinyl-CoA, a key TCA cycle intermediate. This degradation process not only aids in cellular energy generation but also provides precursors for the synthesis of other important biomolecules.